Pathway: Metabolic pathways - Larus michahellis (yellow-legged gull) (part 7 of 11)
KEGG pathway lmic01100
Organism: Larus michahellis (yellow-legged gull) (Eukaryotes > Animals > Birds > other Neoaves)
Derived from the reference map by orthology, which does not show that the pathway is active here.
Only part of this genome's gene assignments is listed here.

[Further reactions]
2-Methylpropanoyl-CoA <=> 2-Methylprop-2-enoyl-CoA. 2-Methylpropanoyl-CoA + Acceptor <=> 2-Methylprop-2-enoyl-CoA + Reduced acceptor (R02661, EC 1.3.8.5). Catalysed by short-chain 2-methylacyl-CoA dehydrogenase: ACADSB.
2-Methylprop-2-enoyl-CoA <=> (S)-3-Hydroxyisobutyryl-CoA. 2-Methylprop-2-enoyl-CoA + H2O <=> (S)-3-Hydroxyisobutyryl-CoA (R04224, EC 4.2.1.17). Catalysed by enoyl-CoA hydratase: ECHS1; enoyl-CoA hydratase / 3-hydroxyacyl-CoA dehydrogenase / 3,2-trans-enoyl-CoA isomerase: EHHADH; enoyl-CoA hydratase / long-chain 3-hydroxyacyl-CoA dehydrogenase: HADHA.
(S)-3-Hydroxyisobutyryl-CoA <=> (S)-3-Hydroxyisobutyrate. (S)-3-Hydroxyisobutyryl-CoA + H2O <=> CoA + (S)-3-Hydroxyisobutyrate (R05064, EC 3.1.2.4). Catalysed by 3-hydroxyisobutyryl-CoA hydrolase: HIBCH.
(S)-3-Hydroxyisobutyrate <=> (S)-Methylmalonate semialdehyde. (S)-3-Hydroxyisobutyrate + NAD+ <=> (S)-Methylmalonate semialdehyde + NADH + H+ (R05066, EC 1.1.1.31). Catalysed by 3-hydroxyisobutyrate dehydrogenase: HIBADH (141738865).
(S)-Methylmalonate semialdehyde <=> Propanoyl-CoA. (S)-Methylmalonate semialdehyde + CoA + NAD+ <=> Propanoyl-CoA + CO2 + NADH + H+ (R00935, EC 1.2.1.27). Catalysed by malonate-semialdehyde dehydrogenase (acetylating) / methylmalonate-semialdehyde dehydrogenase: ALDH6A1.
(S)-Methylmalonate semialdehyde <=> Methylmalonate. (S)-Methylmalonate semialdehyde + NAD+ + H2O <=> Methylmalonate + NADH + H+ (R03869, EC 1.2.1.3). Catalysed by aldehyde dehydrogenase family 9 member A1: ALDH9A1; aldehyde dehydrogenase family 7 member A1: ALDH7A1.
(S)-Methylmalonate semialdehyde <=> Methylmalonate. Methylmalonate + Hydrogen peroxide <=> (S)-Methylmalonate semialdehyde + Oxygen + H2O (R03871, EC 1.2.3.1). Catalysed by aldehyde oxidase: 141746716.
(S)-Methylmalonate semialdehyde <=> L-3-Aminoisobutanoate. L-3-Aminoisobutanoate + 2-Oxoglutarate <=> (S)-Methylmalonate semialdehyde + L-Glutamate (R04188, EC 2.6.1.22). Catalysed by 4-aminobutyrate aminotransferase / (S)-3-amino-2-methylpropionate transaminase: ABAT.
2-Methylpropanoyl-CoA <=> [Dihydrolipoyllysine-residue (2-methylpropanoyl)transferase] S-(2-methylpropanoyl)dihydrolipoyllysine. 2-Methylpropanoyl-CoA + Enzyme N6-(dihydrolipoyl)lysine <=> CoA + [Dihydrolipoyllysine-residue (2-methylpropanoyl)transferase] S-(2-methylpropanoyl)dihydrolipoyllysine (R02662, EC 2.3.1.168). Catalysed by 2-oxoisovalerate dehydrogenase E2 component (dihydrolipoyl transacylase): DBT.
(9Z,12Z,15Z)-Octadecatrienoic acid <=> Phosphatidylcholine. Phosphatidylcholine + H2O <=> 1-Acyl-sn-glycero-3-phosphocholine + (9Z,12Z,15Z)-Octadecatrienoic acid (R07859, EC 3.1.1.4). Catalysed by secretory phospholipase A2: 141732046, 141732047, 141732048, 141737834, PLA2G12A (141744084), PLA2G12B (141744654), PROCA1 (141746497), 141747627, PLA2G3 (141750752), PLA2G1B (141750781); phospholipase B1, membrane-associated: PLB1 (141740658); cytosolic phospholipase A2: 141741582, 141741583; calcium-independent phospholipase A2: PLA2G6 (141740448).
Phosphatidylcholine <=> Phosphatidate. Phosphatidylcholine + H2O <=> Phosphatidate + Choline (R01310, EC 3.1.4.4). Catalysed by phospholipase D1/2: PLD1 (141744315); phospholipase D3/4: PLD3 (141736788).
Phosphatidylcholine <=> Phosphatidylserine. Phosphatidylcholine + L-Serine <=> Phosphatidylserine + Choline (R07377). Catalysed by phosphatidylserine synthase 1: PTDSS1 (141739708).
L-Phenylalanine <=> Phenylpyruvate. L-Phenylalanine + H2O + Oxygen <=> Phenylpyruvate + Ammonia + Hydrogen peroxide (R00689, EC 1.4.3.2). Catalysed by L-amino-acid oxidase: IL4I1.
Phenylacetic acid <=> Phenylacetaldehyde. Phenylacetaldehyde + NAD+ + H2O <=> Phenylacetic acid + NADH + H+ (R02536, EC 1.2.1.5). Catalysed by aldehyde dehydrogenase (NAD(P)+): 141742940.
Phenylacetic acid <=> Phenylacetaldehyde. Phenylacetaldehyde + NADP+ + H2O <=> Phenylacetic acid + NADPH + H+ (R02537, EC 1.2.1.5). Catalysed by aldehyde dehydrogenase (NAD(P)+): 141742940.
3-Fumarylpyruvate <=> Fumarate + Pyruvate. 3-Fumarylpyruvate + H2O <=> Fumarate + Pyruvate (R01085, EC 3.7.1.5). Catalysed by acylpyruvate hydrolase: FAHD1 (141748037).
Gentisate aldehyde <=> 2,5-Dihydroxybenzoate. 2,5-Dihydroxybenzoate + Hydrogen peroxide <=> Gentisate aldehyde + Oxygen + H2O (R02657, EC 1.2.3.1). Catalysed by aldehyde oxidase: 141746716.
L-Phenylalanine <=> Phenethylamine. L-Phenylalanine <=> Phenethylamine + CO2 (R00699, EC 4.1.1.28). Catalysed by aromatic-L-amino-acid/L-tryptophan decarboxylase: DDC.
L-Tyrosine + 3,4-Dihydroxy-L-phenylalanine <=> Dopaquinone. 3,4-Dihydroxy-L-phenylalanine + L-Tyrosine + Oxygen <=> Dopaquinone + 3,4-Dihydroxy-L-phenylalanine + H2O (R02078, EC 1.14.18.1). Catalysed by tyrosinase: TYR.
4-Hydroxyphenylacetaldehyde <=> 4-Hydroxyphenylacetate. 4-Hydroxyphenylacetaldehyde + NAD+ + H2O <=> 4-Hydroxyphenylacetate + NADH + H+ (R02695, EC 1.2.1.5). Catalysed by aldehyde dehydrogenase (NAD(P)+): 141742940.
4-Hydroxyphenylacetaldehyde <=> 4-Hydroxyphenylacetate. 4-Hydroxyphenylacetaldehyde + NADP+ + H2O <=> 4-Hydroxyphenylacetate + NADPH + H+ (R02697, EC 1.2.1.5). Catalysed by aldehyde dehydrogenase (NAD(P)+): 141742940.
Mandelonitrile <=> Prunasin. Prunasin + H2O <=> Mandelonitrile + D-Glucose (R02558, EC 3.2.1.21). Catalysed by beta-glucosidase: 141733007.
Prunasin <=> Amygdalin. Prunasin + D-Glucose <=> Amygdalin + H2O (R02985, EC 3.2.1.21). Catalysed by beta-glucosidase: 141733007.
Quercetin <=> Isoquercitrin. Isoquercitrin + H2O <=> Quercetin + beta-D-Glucose (R13065, EC 3.2.1.21). Catalysed by beta-glucosidase: 141733007.
4-Coumaryl alcohol <=> p-Hydroxyphenyl lignin (R04007, EC 1.11.1.7). Catalysed by peroxiredoxin 6: PRDX6 (141747449).
Coniferyl alcohol <=> Guaiacyl lignin (R02596, EC 1.11.1.7). Catalysed by peroxiredoxin 6: PRDX6.
Sinapyl alcohol <=> Syringyl lignin (R03919, EC 1.11.1.7). Catalysed by peroxiredoxin 6: PRDX6.
cis-Aconitate <=> Itaconate. cis-Aconitate <=> Itaconate + CO2 (R02243, EC 4.1.1.6). Catalysed by aconitate decarboxylase: ACOD1 (141733431), 141749079.
Citrate <=> beta-Citryl-L-glutamate. ATP + Citrate + L-Glutamate <=> ADP + Orthophosphate + beta-Citryl-L-glutamate (R10677, EC 6.3.1.17). Catalysed by beta-citrylglutamate/N-acetylaspartylglutamate synthase: RIMKLB (141743796).
3-Phospho-D-glyceroyl phosphate <=> 2,3-Bisphospho-D-glycerate (R01662, EC 5.4.2.4). Catalysed by bisphosphoglycerate/phosphoglycerate mutase: BPGM.
2,3-Bisphospho-D-glycerate <=> 3-Phospho-D-glycerate. 2,3-Bisphospho-D-glycerate + Protein histidine <=> 3-Phospho-D-glycerate + Protein N(tau)-phospho-L-histidine (R01516, EC 5.4.2.11). Catalysed by bisphosphoglycerate/phosphoglycerate mutase: BPGM.
2,3-Bisphospho-D-glycerate <=> 2-Phospho-D-glycerate. 2,3-Bisphospho-D-glycerate + H2O <=> 2-Phospho-D-glycerate + Orthophosphate (R09532, EC 3.1.3.80). Catalysed by multiple inositol-polyphosphate phosphatase / 2,3-bisphosphoglycerate 3-phosphatase: MINPP1 (141745239).
D-Ribulose 5-phosphate <=> D-Ribulose. ATP + D-Ribulose <=> ADP + D-Ribulose 5-phosphate (R01526, EC 2.7.1.47). Catalysed by D-ribulokinase: FGGY (141747057).
GTP <=> GMP. GTP + H2O <=> GMP + Diphosphate (R00426, EC 3.6.1.9). Catalysed by ectonucleotide pyrophosphatase/phosphodiesterase family member 1/3: ENPP1, ENPP3.
GMP <=> GDP. GDP + H2O <=> GMP + Orthophosphate (R00328, EC 3.6.1.5, 3.6.1.6). Catalysed by apyrase: ENTPD3, ENTPD1, ENTPD8, 141751547, 141751557; ectonucleoside triphosphate diphosphohydrolase 5/6: ENTPD6 (141740308), ENTPD5 (141742586); soluble calcium-activated nucleotidase 1: CANT1 (141751066); ectonucleoside triphosphate diphosphohydrolase 4: ENTPD4 (141733477).
GDP <=> GTP. GTP + H2O <=> GDP + Orthophosphate (R00335, EC 3.6.1.5). Catalysed by apyrase: ENTPD3, ENTPD1, ENTPD8, 141751547, 141751557.
Guanosine 3'-diphosphate 5'-triphosphate <=> Guanosine 3',5'-bis(diphosphate). Guanosine 3'-diphosphate 5'-triphosphate + H2O <=> Guanosine 3',5'-bis(diphosphate) + Orthophosphate (R03409, EC 3.6.1.11). Catalysed by exopolyphosphatase: PRUNE1 (141734655).
GDP <=> GTP. GTP + Pyruvate <=> GDP + Phosphoenolpyruvate (R00430, EC 2.7.1.40). Catalysed by pyruvate kinase: PKM.
GTP <=> 3',5'-Cyclic GMP. GTP <=> 3',5'-Cyclic GMP + Diphosphate (R00434, EC 4.6.1.1, 4.6.1.2). Catalysed by adenylate cyclase 1: ADCY1 (141739090); adenylate cyclase 2: ADCY2 (141739293); adenylate cyclase 3: ADCY3 (141741448); adenylate cyclase 5: ADCY5 (141746073); adenylate cyclase 6: ADCY6 (141733848); adenylate cyclase 7: ADCY7 (141741912); adenylate cyclase 8: ADCY8 (141739823); adenylate cyclase 9: ADCY9 (141747565); guanylate cyclase soluble subunit alpha: GUCY1A2 (141736330), GUCY1A1 (141744239); guanylate cyclase soluble subunit beta: GUCY1B1 (141744241), 141745082; heat-stable enterotoxin receptor: GUCY2C (141739613); guanylate cyclase 2D/E: 141737089; atrial natriuretic peptide receptor 1: NPR1 (141734436); atrial natriuretic peptide receptor 2: 141736107, NPR2 (141736380).
3',5'-Cyclic GMP <=> GMP. 3',5'-Cyclic GMP + H2O <=> GMP (R01234, EC 3.1.4.17, 3.1.4.35). Catalysed by cGMP-inhibited 3',5'-cyclic phosphodiesterase B: PDE3B (141742762); dual 3',5'-cyclic-AMP and -GMP phosphodiesterase 11: PDE11A (141746533); calcium/calmodulin-dependent 3',5'-cyclic nucleotide phosphodiesterase: PDE1B (141733967), PDE1C (141739041), PDE1A (141746146); rod cGMP-specific 3',5'-cyclic phosphodiesterase subunit beta: PDE6B (141735799); cone cGMP-specific 3',5'-cyclic phosphodiesterase subunit alpha': PDE6C (141744370); retinal rod rhodopsin-sensitive cGMP 3',5'-cyclic phosphodiesterase subunit delta: PDE6D (141745034); retinal rod rhodopsin-sensitive cGMP 3',5'-cyclic phosphodiesterase subunit gamma: PDE6G (141751022); retinal cone rhodopsin-sensitive cGMP 3',5'-cyclic phosphodiesterase subunit gamma: PDE6H (141739356); high affinity cGMP-specific 3',5'-cyclic phosphodiesterase 9: PDE9A (141749341); cGMP-specific 3',5'-cyclic phosphodiesterase: PDE5A (141743683); cGMP-dependent 3',5'-cyclic phosphodiesterase: PDE2A (141737483); cAMP and cAMP-inhibited cGMP 3',5'-cyclic phosphodiesterase 10: PDE10A (141740855); cGMP-inhibited 3',5'-cyclic phosphodiesterase A: PDE3A (141742758).
Guanine <=> GMP. GMP + Diphosphate <=> Guanine + 5-Phospho-alpha-D-ribose 1-diphosphate (R01229, EC 2.4.2.8). Catalysed by hypoxanthine phosphoribosyltransferase: 141741809, HPRT1 (141748961).
Xanthine <=> Xanthosine 5'-phosphate. Xanthosine 5'-phosphate + Diphosphate <=> Xanthine + 5-Phospho-alpha-D-ribose 1-diphosphate (R02142, EC 2.4.2.8). Catalysed by hypoxanthine phosphoribosyltransferase: 141741809, HPRT1.
Xanthosine 5'-phosphate <=> Xanthosine. Xanthosine 5'-phosphate + H2O <=> Xanthosine + Orthophosphate (R02719, EC 3.1.3.5). Catalysed by 5'-nucleotidase: NT5C1A, 141733365, NT5C1B, 141742710, NT5C2, NT5M, NT5C; 5'-nucleotidase: NT5E.
Xanthosine <=> Xanthine. Xanthosine + Orthophosphate <=> Xanthine + alpha-D-Ribose 1-phosphate (R02297, EC 2.4.2.1). Catalysed by purine-nucleoside phosphorylase: 141743160.
1,7-Dimethylxanthine <=> 1,7-Dimethyluric acid. 1,7-Dimethylxanthine + Oxygen + H2O <=> 1,7-Dimethyluric acid + Hydrogen peroxide (R07977, EC 1.17.3.2). Catalysed by xanthine dehydrogenase/oxidase: XDH.
dGTP <=> dGMP. dGTP + H2O <=> dGMP + Diphosphate (R01855, EC 3.6.1.-). Catalysed by XTP/dITP diphosphohydrolase: ITPA (141747450).
Deoxyguanosine <=> dGMP. ATP + Deoxyguanosine <=> ADP + dGMP (R01967, EC 2.7.1.113). Catalysed by deoxycitidine/deoxyadenosine/deoxyguanosine kinase: DCK (141743785), 141749715; deoxyguanosine kinase: DGUOK (141733444).
Deoxyguanosine <=> dGMP. dGMP + H2O <=> Deoxyguanosine + Orthophosphate (R01968, EC 3.1.3.5, 3.1.3.89). Catalysed by 5'-nucleotidase: NT5C1A, 141733365, NT5C1B, 141742710, NT5C2, NT5M, NT5C; 5'-deoxynucleotidase: HDDC2 (141741020); 5'-nucleotidase: NT5E.
Deoxyguanosine <=> Guanine. Deoxyguanosine + Orthophosphate <=> Guanine + 2-Deoxy-D-ribose 1-phosphate (R01969, EC 2.4.2.1). Catalysed by purine-nucleoside phosphorylase: 141743160.
Tetrahydrofolate <=> 10-Formyltetrahydrofolate. 10-Formyltetrahydrofolate + NADP+ + H2O <=> Tetrahydrofolate + CO2 + NADPH + H+ (R00941, EC 1.5.1.6). Catalysed by formyltetrahydrofolate dehydrogenase: ALDH1L2 (141741149).
5,10-Methylenetetrahydrofolate <=> 5-Methyltetrahydrofolate. 5-Methyltetrahydrofolate + NADP+ <=> 5,10-Methylenetetrahydrofolate + NADPH + H+ (R01224, EC 1.5.1.53). Catalysed by methylenetetrahydrofolate reductase (NADPH): MTHFR (141732098).
Tetrahydrofolate <=> Folinic acid. Folinic acid + L-Glutamate <=> Tetrahydrofolate + N-Formyl-L-glutamate (R03189, EC 2.1.2.5). Catalysed by glutamate formiminotransferase / formiminotetrahydrofolate cyclodeaminase: FTCD.
Folinic acid <=> 5,10-Methenyltetrahydrofolate. ATP + Folinic acid + H+ <=> ADP + Orthophosphate + 5,10-Methenyltetrahydrofolate (R02301, EC 6.3.3.2). Catalysed by 5-formyltetrahydrofolate cyclo-ligase: MTHFS (141748799).
5,10-Methenyltetrahydrofolate <=> 5-Formiminotetrahydrofolate. 5-Formiminotetrahydrofolate + H+ <=> 5,10-Methenyltetrahydrofolate + Ammonia (R02302, EC 4.3.1.4). Catalysed by glutamate formiminotransferase / formiminotetrahydrofolate cyclodeaminase: FTCD.
Tetrahydrofolate <=> 10-Formyltetrahydrofolate. L-Methionyl-tRNA + 10-Formyltetrahydrofolate <=> Tetrahydrofolate + N-Formylmethionyl-tRNA (R03940, EC 2.1.2.9). Catalysed by methionyl-tRNA formyltransferase: MTFMT (141748750).
Tetrahydrofolate <=> 5,10-Methenyltetrahydrofolate. 5'-Phosphoribosylglycinamide + 5,10-Methenyltetrahydrofolate + H2O <=> 5'-Phosphoribosyl-N-formylglycinamide + Tetrahydrofolate (R04326, EC 2.1.2.2). Catalysed by phosphoribosylamine--glycine ligase / phosphoribosylglycinamide formyltransferase / phosphoribosylformylglycinamidine cyclo-ligase: 141748712, GART.
L-Methionine <=> 4-Methylthio-2-oxobutanoic acid. L-Methionine + H2O + Oxygen <=> 4-Methylthio-2-oxobutanoic acid + Ammonia + Hydrogen peroxide (R00648, EC 1.4.3.2). Catalysed by L-amino-acid oxidase: IL4I1.
Thiosulfate <=> Sulfite. Thiosulfate + Cyanide ion <=> Sulfite + Thiocyanate (R01931, EC 2.8.1.1). Catalysed by thiosulfate/3-mercaptopyruvate sulfurtransferase: MPST, 141740695.
ADP <=> AMP. ADP + H2O <=> AMP + Orthophosphate (R00122, EC 3.6.1.5). Catalysed by apyrase: ENTPD3, ENTPD1, ENTPD8, 141751547, 141751557.
AMP <=> Adenosine. ATP + Adenosine <=> ADP + AMP (R00185, EC 2.7.1.20). Catalysed by adenosine kinase: ADK (141744606).
Adenosine <=> Adenine. Adenosine + Orthophosphate <=> Adenine + alpha-D-Ribose 1-phosphate (R01561, EC 2.4.2.1). Catalysed by purine-nucleoside phosphorylase: 141743160.
AMP <=> Adenine. AMP + Diphosphate <=> Adenine + 5-Phospho-alpha-D-ribose 1-diphosphate (R00190, EC 2.4.2.7). Catalysed by adenine phosphoribosyltransferase: APRT (141741728).
P1,P4-Bis(5'-adenosyl)tetraphosphate <=> ATP. P1,P4-Bis(5'-adenosyl)tetraphosphate + H2O <=> ATP + AMP (R00184, EC 3.6.1.17). Catalysed by bis(5'-nucleosidyl)-tetraphosphatase: NUDT2 (141736192).
ATP <=> AMP. ATP + H2O <=> AMP + Diphosphate (R00087, EC 3.6.1.9). Catalysed by ectonucleotide pyrophosphatase/phosphodiesterase family member 1/3: ENPP1, ENPP3.
ATP <=> 3',5'-Cyclic AMP. ATP <=> 3',5'-Cyclic AMP + Diphosphate (R00089, EC 4.6.1.1). Catalysed by adenylate cyclase 1: ADCY1; adenylate cyclase 2: ADCY2; adenylate cyclase 3: ADCY3; adenylate cyclase 5: ADCY5; adenylate cyclase 6: ADCY6; adenylate cyclase 7: ADCY7; adenylate cyclase 8: ADCY8; adenylate cyclase 9: ADCY9.
3',5'-Cyclic AMP <=> AMP. 3',5'-Cyclic AMP + H2O <=> AMP (R00191, EC 3.1.4.17, 3.1.4.53). Catalysed by cAMP-specific phosphodiesterase 4: PDE4C (141734194), PDE4A (141734874), PDE4D (141735954), PDE4B (141747672); cGMP-inhibited 3',5'-cyclic phosphodiesterase B: PDE3B; dual 3',5'-cyclic-AMP and -GMP phosphodiesterase 11: PDE11A; calcium/calmodulin-dependent 3',5'-cyclic nucleotide phosphodiesterase: PDE1B, PDE1C, PDE1A; cGMP-dependent 3',5'-cyclic phosphodiesterase: PDE2A; high affinity cAMP-specific 3',5'-cyclic phosphodiesterase 7: PDE7A (141739584), PDE7B (141740975); high affinity cAMP-specific and IBMX-insensitive 3',5'-cyclic phosphodiesterase 8: PDE8B (141735867), PDE8A (141748598); cAMP and cAMP-inhibited cGMP 3',5'-cyclic phosphodiesterase 10: PDE10A; cGMP-inhibited 3',5'-cyclic phosphodiesterase A: PDE3A.
dATP <=> dADP. dATP + Pyruvate <=> dADP + Phosphoenolpyruvate (R01138, EC 2.7.1.40). Catalysed by pyruvate kinase: PKM.
dADP <=> dAMP. ATP + dAMP <=> ADP + dADP (R01547, EC 2.7.4.3). Catalysed by adenylate kinase: AK6.
dAMP <=> Deoxyadenosine. dAMP + H2O <=> Deoxyadenosine + Orthophosphate (R02088, EC 3.1.3.5, 3.1.3.89). Catalysed by 5'-nucleotidase: NT5C1A, 141733365, NT5C1B, 141742710, NT5C2, NT5M, NT5C; 5'-deoxynucleotidase: HDDC2; 5'-nucleotidase: NT5E.
Deoxyadenosine <=> Deoxyinosine. Deoxyadenosine + H2O <=> Deoxyinosine + Ammonia (R02556, EC 3.5.4.4). Catalysed by adenosine deaminase: ADA; adenosine deaminase CECR1: ADA2.
Deoxyadenosine <=> Adenine. Deoxyadenosine + Orthophosphate <=> Adenine + 2-Deoxy-D-ribose 1-phosphate (R02557, EC 2.4.2.1). Catalysed by purine-nucleoside phosphorylase: 141743160.
dAMP <=> Deoxyadenosine. ATP + Deoxyadenosine <=> ADP + dAMP (R02089, EC 2.7.1.76). Catalysed by deoxycitidine/deoxyadenosine/deoxyguanosine kinase: DCK, 141749715.
Sulfite <=> Sulfate. Sulfite + Oxygen + H2O <=> Sulfate + Hydrogen peroxide (R00533, EC 1.8.3.1). Catalysed by sulfite oxidase: SUOX (141734052).
Hydrogen sulfide <=> S-Sulfanylglutathione. Hydrogen sulfide + Glutathione + Quinone <=> S-Sulfanylglutathione + Hydroquinone (R11929, EC 1.8.5.8). Catalysed by eukaryotic sulfide quinone oxidoreductase: SQOR (141748487).
S-Sulfanylglutathione <=> Sulfite. S-Sulfanylglutathione + Oxygen + H2O <=> Glutathione + Sulfite (R08678, EC 1.13.11.18). Catalysed by sulfur dioxygenase: ETHE1 (141735027).
Cob(I)yrinate a,c diamide <=> Adenosyl cobyrinate a,c diamide. Cob(I)yrinate a,c diamide + ATP <=> Adenosyl cobyrinate a,c diamide + Triphosphate (R05220, EC 2.5.1.17). Catalysed by cob(I)alamin adenosyltransferase: MMAB.
1-(5'-Phosphoribosyl)-5-amino-4-imidazolecarboxamide <=> 5-Amino-4-imidazolecarboxyamide. 1-(5'-Phosphoribosyl)-5-amino-4-imidazolecarboxamide + Diphosphate <=> 5-Amino-4-imidazolecarboxyamide + 5-Phospho-alpha-D-ribose 1-diphosphate (R04378, EC 2.4.2.7). Catalysed by adenine phosphoribosyltransferase: APRT.
Hypoxanthine <=> Deoxyinosine. Deoxyinosine + Orthophosphate <=> Hypoxanthine + 2-Deoxy-D-ribose 1-phosphate (R02748, EC 2.4.2.1). Catalysed by purine-nucleoside phosphorylase: 141743160.
IMP <=> Hypoxanthine. IMP + Diphosphate <=> Hypoxanthine + 5-Phospho-alpha-D-ribose 1-diphosphate (R01132, EC 2.4.2.8). Catalysed by hypoxanthine phosphoribosyltransferase: 141741809, HPRT1.
IMP <=> GMP. IMP + Ammonia + NADP+ <=> GMP + NADPH + H+ (R01134, EC 1.7.1.7). Catalysed by GMP reductase: GMPR (141739157).
Dimethylallyl diphosphate <=> tRNA containing 6-isopentenyladenosine. Dimethylallyl diphosphate + tRNA adenine <=> Diphosphate + tRNA containing 6-isopentenyladenosine (R01122, EC 2.5.1.75). Catalysed by tRNA dimethylallyltransferase: TRIT1 (141732967).
3-Methyl-2-oxobutanoic acid <=> [Dihydrolipoyllysine-residue (2-methylpropanoyl)transferase] S-(2-methylpropanoyl)dihydrolipoyllysine. 3-Methyl-2-oxobutanoic acid + Enzyme N6-(lipoyl)lysine <=> [Dihydrolipoyllysine-residue (2-methylpropanoyl)transferase] S-(2-methylpropanoyl)dihydrolipoyllysine + CO2 (R01701, EC 1.2.4.4). Catalysed by 2-oxoisovalerate dehydrogenase E1 component subunit alpha: BCKDHA; 2-oxoisovalerate dehydrogenase E1 component subunit beta: BCKDHB.
2-Oxobutanoate <=> 2-(alpha-Hydroxypropyl)thiamine diphosphate. 2-Oxobutanoate + Thiamin diphosphate <=> 2-(alpha-Hydroxypropyl)thiamine diphosphate + CO2 (R10996, EC 1.2.4.4). Catalysed by 2-oxoisovalerate dehydrogenase E1 component subunit alpha: BCKDHA; 2-oxoisovalerate dehydrogenase E1 component subunit beta: BCKDHB.
2-(alpha-Hydroxypropyl)thiamine diphosphate <=> Enzyme N6-(S-propyldihydrolipoyl)lysine. 2-(alpha-Hydroxypropyl)thiamine diphosphate + Enzyme N6-(lipoyl)lysine <=> Enzyme N6-(S-propyldihydrolipoyl)lysine + Thiamin diphosphate (R10997, EC 1.2.4.4). Catalysed by 2-oxoisovalerate dehydrogenase E1 component subunit alpha: BCKDHA; 2-oxoisovalerate dehydrogenase E1 component subunit beta: BCKDHB.
(S)-3-Methyl-2-oxopentanoic acid <=> [Dihydrolipoyllysine-residue (2-methylpropanoyl)transferase] S-(2-methylbutanoyl)dihydrolipoyllysine. (S)-3-Methyl-2-oxopentanoic acid + Enzyme N6-(lipoyl)lysine <=> [Dihydrolipoyllysine-residue (2-methylpropanoyl)transferase] S-(2-methylbutanoyl)dihydrolipoyllysine + CO2 (R04225, EC 1.2.4.4). Catalysed by 2-oxoisovalerate dehydrogenase E1 component subunit alpha: BCKDHA; 2-oxoisovalerate dehydrogenase E1 component subunit beta: BCKDHB.
(S)-2-Methylbutanoyl-CoA <=> [Dihydrolipoyllysine-residue (2-methylpropanoyl)transferase] S-(2-methylbutanoyl)dihydrolipoyllysine. (S)-2-Methylbutanoyl-CoA + Enzyme N6-(dihydrolipoyl)lysine <=> CoA + [Dihydrolipoyllysine-residue (2-methylpropanoyl)transferase] S-(2-methylbutanoyl)dihydrolipoyllysine (R03174, EC 2.3.1.168). Catalysed by 2-oxoisovalerate dehydrogenase E2 component (dihydrolipoyl transacylase): DBT.
D-Fructose <=> D-Fructose 6-phosphate. ATP + D-Fructose <=> ADP + D-Fructose 6-phosphate (R00760, EC 2.7.1.1). Catalysed by hexokinase: 141733445, 141745271, 141745272, HK3.
D-Fructose <=> D-Fructose 1-phosphate. ATP + D-Fructose <=> ADP + D-Fructose 1-phosphate (R00866, EC 2.7.1.3). Catalysed by ketohexokinase: KHK (141741486).
D-Fructose 1-phosphate <=> Glycerone phosphate. D-Fructose 1-phosphate <=> Glycerone phosphate + D-Glyceraldehyde (R02568, EC 4.1.2.13). Catalysed by fructose-bisphosphate aldolase, class I: ALDOB, ALDOC.
alpha-D-Glucose <=> beta-D-Glucose (R01602, EC 5.1.3.3). Catalysed by aldose 1-epimerase: GALM.
beta-D-Glucose <=> beta-D-Glucose 6-phosphate. ATP + beta-D-Glucose <=> ADP + beta-D-Glucose 6-phosphate (R01600, EC 2.7.1.1, 2.7.1.2). Catalysed by hexokinase: 141733445, 141745271, 141745272, HK3; glucokinase: GCK.
beta-D-Glucose <=> beta-D-Glucose 6-phosphate. beta-D-Glucose + ADP <=> beta-D-Glucose 6-phosphate + AMP (R09086, EC 2.7.1.147). Catalysed by ADP-dependent glucokinase: ADPGK.
alpha-D-Glucose <=> Dextrin. Dextrin + H2O <=> D-Glucose + Dextrin (R01791, EC 3.2.1.3). Catalysed by maltase-glucoamylase: SI (141744526).
alpha-D-Glucose 6-phosphate <=> alpha-D-Glucose. alpha-D-Glucose 6-phosphate + H2O <=> alpha-D-Glucose + Orthophosphate (R01788, EC 3.1.3.9). Catalysed by glucose-6-phosphatase: G6PC3 (141732534), G6PC1 (141732827), G6PC2 (141746922).
(Man)1 (Ser/Thr)1 <=> (GlcNAc)1 (Man)1 (Ser/Thr)1. UDP-N-acetyl-D-glucosamine + G13027 <=> UDP + G13026 (R07619, EC 2.4.1.-). Catalysed by beta-1,2-N-acetylglucosaminyltransferase: POMGNT1 (141747292).
(GlcNAc)1 (Man)1 (Ser/Thr)1 <=> (GlcNAc)2 (Man)1 (Ser/Thr)1. UDP-N-acetyl-D-glucosamine + G13026 <=> UDP + G13028 (R07621, EC 2.4.1.-). Catalysed by mannosyl alpha-1,6-glycoprotein beta-1,6-N-acetyl-glucosaminyltransferase, isozyme B: MGAT5B.
CTP <=> CMP. CTP + H2O <=> CMP + Diphosphate (R00515, EC 3.6.1.9, 3.6.1.-). Catalysed by ectonucleotide pyrophosphatase/phosphodiesterase family member 1/3: ENPP1, ENPP3; putative bifunctional nucleoside triphosphate pyrophosphatase / methyltransferase: ASMTL (141751164).
CMP <=> Cytidine. CMP + H2O <=> Cytidine + Orthophosphate (R00511, EC 3.1.3.5). Catalysed by 5'-nucleotidase: NT5C1A, 141733365, NT5C1B, 141742710, NT5C2, NT5M, NT5C; 5'-nucleotidase: NT5E.
Cytidine <=> Uridine. Cytidine + H2O <=> Uridine + Ammonia (R01878, EC 3.5.4.5). Catalysed by cytidine deaminase: CDA (141732200).
Malonate <=> Malonyl-CoA. ATP + Malonate + CoA <=> AMP + Diphosphate + Malonyl-CoA (R12300, EC 6.2.1.76, 6.2.1.-). Catalysed by malonyl-CoA/methylmalonyl-CoA synthetase: ACSF3.
Uracil <=> Pseudouridine 5'-phosphate. Uracil + D-Ribose 5-phosphate <=> Pseudouridine 5'-phosphate + H2O (R01055, EC 4.2.1.70). Catalysed by pseudouridylate synthase / pseudouridine kinase: 141741509.
CMP <=> Cytidine. ATP + Cytidine <=> ADP + CMP (R00513, EC 2.7.1.48). Catalysed by uridine kinase: 141741497, UCK2 (141747469), UCKL1 (141750236), UCK1 (141751592).
CMP <=> Cytidine. UTP + Cytidine <=> UDP + CMP (R00516). Catalysed by uridine kinase: 141741497, UCK2, UCKL1, UCK1.
CMP <=> Cytidine. GTP + Cytidine <=> GDP + CMP (R00517, EC 2.7.1.48). Catalysed by uridine kinase: 141741497, UCK2, UCKL1, UCK1.
CMP <=> Cytidine. dATP + Cytidine <=> dADP + CMP (R01548). Catalysed by uridine kinase: 141741497, UCK2, UCKL1, UCK1.
CMP <=> Cytidine. dGTP + Cytidine <=> dGDP + CMP (R02091). Catalysed by uridine kinase: 141741497, UCK2, UCKL1, UCK1.
CMP <=> Cytidine. dCTP + Cytidine <=> dCDP + CMP (R02371). Catalysed by uridine kinase: 141741497, UCK2, UCKL1, UCK1.
CMP <=> Cytidine. dUTP + Cytidine <=> dUDP + CMP (R02372). Catalysed by uridine kinase: 141741497, UCK2, UCKL1, UCK1.
CTP <=> CDP. CTP + H2O <=> CDP + Orthophosphate (R00569, EC 3.6.1.5). Catalysed by apyrase: ENTPD3, ENTPD1, ENTPD8, 141751547, 141751557.
CDP <=> CMP. ATP + CMP <=> ADP + CDP (R00512, EC 2.7.4.14). Catalysed by UMP-CMP kinase: CMPK1.
CDP <=> CMP. CDP + H2O <=> CMP + Orthophosphate (R00514, EC 3.6.1.5). Catalysed by apyrase: ENTPD3, ENTPD1, ENTPD8, 141751547, 141751557.
UTP <=> UDP. UTP + H2O <=> UDP + Orthophosphate (R00159, EC 3.6.1.5). Catalysed by apyrase: ENTPD3, ENTPD1, ENTPD8, 141751547, 141751557.
dUDP <=> dUMP. ATP + dUMP <=> ADP + dUDP (R02098, EC 2.7.4.9). Catalysed by dTMP kinase: DTYMK.
dUMP <=> dCMP. dCMP + H2O <=> dUMP + Ammonia (R01663, EC 3.5.4.12). Catalysed by dCMP deaminase: DCTD (141743647).
L-Lysine + Biotin <=> Biocytin. Biocytin + H2O <=> Biotin + L-Lysine (R01077, EC 3.5.1.12). Catalysed by biotinidase: BTD (141738880).
D-Proline <=> 1-Pyrroline-2-carboxylate. D-Proline + Oxygen <=> 1-Pyrroline-2-carboxylate + Hydrogen peroxide (R02894, EC 1.4.3.3). Catalysed by D-amino-acid oxidase: DAO.
Cadaverine <=> 5-Aminopentanal. Cadaverine + H2O + Oxygen <=> 5-Aminopentanal + Ammonia + Hydrogen peroxide (R06740, EC 1.4.3.21). Catalysed by primary-amine oxidase: 141732821, 141732822.
(S)-2,3,4,5-Tetrahydropyridine-2-carboxylate <=> L-Pipecolate. L-Pipecolate + Oxygen <=> (S)-2,3,4,5-Tetrahydropyridine-2-carboxylate + Hydrogen peroxide (R02204, EC 1.5.3.7). Catalysed by sarcosine oxidase / L-pipecolate oxidase: PIPOX.
L-Serine <=> D-Serine (R00589, EC 5.1.1.18). Catalysed by serine racemase: SRR (141746332).
L-Serine <=> Dehydroalanine. L-Serine <=> Dehydroalanine + H2O (R00590, EC 4.3.1.17). Catalysed by L-serine/L-threonine ammonia-lyase: SDSL.
L-Serine <=> 5,10-Methylenetetrahydromethanopterin. L-Serine + 5,6,7,8-Tetrahydromethanopterin <=> 5,10-Methylenetetrahydromethanopterin + Glycine + H2O (R09099, EC 2.1.2.1). Catalysed by glycine hydroxymethyltransferase: SHMT2, SHMT1.
Chitin <=> N-Acetyl-D-glucosamine. Chitin + H2O <=> N-Acetyl-D-glucosamine + Chitin (R01206, EC 3.2.1.14). Catalysed by chitinase: 141733579.
Chitin <=> Chitobiose. Chitin + H2O <=> Chitobiose + Chitin (R02334, EC 3.2.1.14). Catalysed by chitinase: 141733579.
Chitobiose <=> N-Acetyl-D-glucosamine. Chitobiose + H2O <=> 2 N-Acetyl-D-glucosamine (R00022, EC 3.2.1.52). Catalysed by hexosaminidase: HEXB, HEXA.
Uroporphyrinogen I <=> Coproporphyrinogen I. Uroporphyrinogen I <=> Coproporphyrinogen I + 4 CO2 (R04972, EC 4.1.1.37). Catalysed by uroporphyrinogen decarboxylase: UROD.
Heme <=> Biliverdin. Heme + 3 [Reduced NADPH---hemoprotein reductase] + 3 Oxygen <=> Biliverdin + CO + Fe2+ + 3 [Oxidized NADPH---hemoprotein reductase] + 3 H2O (R00311, EC 1.14.14.18). Catalysed by heme oxygenase 1: HMOX1 (141740881).
Heme <=> Cytochrome c. Cytochrome c <=> Apocytochrome c + Heme (R02480, EC 4.4.1.17). Catalysed by cytochrome c heme-lyase: HCCS (141747049).
Heme <=> Heme O. Heme + H2O + trans,trans-Farnesyl diphosphate <=> Heme O + Diphosphate (R07411, EC 2.5.1.141). Catalysed by heme o synthase: COX10 (141751099).
Heme O <=> Heme A. Heme O + H2O + 2 Acceptor <=> Heme A + 2 Reduced acceptor (R07412, EC 1.17.99.9). Catalysed by heme a synthase: COX15 (141745476).
L-Proline <=> Hydroxyproline. L-Proline + 2-Oxoglutarate + Oxygen <=> Hydroxyproline + Succinate + CO2 (R01252, EC 1.14.11.2). Catalysed by prolyl 4-hydroxylase: P4HA3 (141737987), P4HA1 (141744652), P4HA2 (141749657).
Hydroxyproline <=> L-1-Pyrroline-3-hydroxy-5-carboxylate. Hydroxyproline + NAD+ <=> L-1-Pyrroline-3-hydroxy-5-carboxylate + NADH + H+ (R03291, EC 1.5.1.2). Catalysed by pyrroline-5-carboxylate reductase: PYCR3, PYCR1.
Hydroxyproline <=> L-1-Pyrroline-3-hydroxy-5-carboxylate. Hydroxyproline + NADP+ <=> L-1-Pyrroline-3-hydroxy-5-carboxylate + NADPH + H+ (R03293, EC 1.5.1.2). Catalysed by pyrroline-5-carboxylate reductase: PYCR3, PYCR1.
alpha-D-Ribose 1-phosphate <=> D-Ribose 5-phosphate (R01057, EC 5.4.2.2, 5.4.2.7). Catalysed by phosphoglucomutase: PGM1; phosphoglucomutase / phosphopentomutase: PGM2.
UMP <=> UTP. UTP + H2O <=> UMP + Diphosphate (R00662, EC 3.6.1.9, 3.6.1.-). Catalysed by ectonucleotide pyrophosphatase/phosphodiesterase family member 1/3: ENPP1, ENPP3; putative bifunctional nucleoside triphosphate pyrophosphatase / methyltransferase: ASMTL.
UMP <=> Uridine. UMP + H2O <=> Uridine + Orthophosphate (R00963, EC 3.1.3.5). Catalysed by 5'-nucleotidase: NT5C1A, 141733365, NT5C1B, 141742710, NT5C2, NT5M, NT5C; 5'-nucleotidase: NT5E.
UMP <=> Uridine. UTP + Uridine <=> UDP + UMP (R00967). Catalysed by uridine kinase: 141741497, UCK2, UCKL1, UCK1.
UMP <=> Uridine. GTP + Uridine <=> GDP + UMP (R00968, EC 2.7.1.48). Catalysed by uridine kinase: 141741497, UCK2, UCKL1, UCK1.
UMP <=> Uridine. ITP + Uridine <=> IDP + UMP (R00970). Catalysed by uridine kinase: 141741497, UCK2, UCKL1, UCK1.
UMP <=> Uridine. dGTP + Uridine <=> dGDP + UMP (R01880). Catalysed by uridine kinase: 141741497, UCK2, UCKL1, UCK1.
UMP <=> Uridine. dTTP + Uridine <=> dTDP + UMP (R02097). Catalysed by uridine kinase: 141741497, UCK2, UCKL1, UCK1.
UMP <=> Uridine. dCTP + Uridine <=> dCDP + UMP (R02327). Catalysed by uridine kinase: 141741497, UCK2, UCKL1, UCK1.
UMP <=> Uridine. dUTP + Uridine <=> dUDP + UMP (R02332). Catalysed by uridine kinase: 141741497, UCK2, UCKL1, UCK1.
Riboflavin <=> FMN. FMN + H2O <=> Riboflavin + Orthophosphate (R00548, EC 3.1.3.2). Catalysed by tartrate-resistant acid phosphatase type 5: ACP5 (141734915); lysosomal acid phosphatase: ACP2 (141742363).
FAD <=> FMN. FAD + H2O <=> AMP + FMN (R00160, EC 3.6.1.9). Catalysed by ectonucleotide pyrophosphatase/phosphodiesterase family member 1/3: ENPP1, ENPP3.
Thiamin diphosphate <=> Thiamin monophosphate. Thiamin diphosphate + H2O <=> Thiamin monophosphate + Orthophosphate (R00615, EC 3.6.1.15). Catalysed by nucleoside-triphosphatase: NTPCR.
1-Phosphatidyl-D-myo-inositol <=> Inositol 1-phosphate. 1-Phosphatidyl-D-myo-inositol + H2O <=> Inositol 1-phosphate + 1,2-Diacyl-sn-glycerol (R03332, EC 3.1.4.11, 4.6.1.13). Catalysed by phosphatidylinositol phospholipase C, gamma-1: 141739865, PLCG1; 1-phosphatidylinositol phosphodiesterase: 141747812; phosphatidylinositol phospholipase C, delta: PLCD3, PLCD1, PLCD4; phosphatidylinositol phospholipase C, beta: PLCB4, PLCB1, PLCB2; phosphatidylinositol phospholipase C, gamma-2: PLCG2; phosphatidylinositol phospholipase C, epsilon: PLCE1; phosphatidylinositol phospholipase C, zeta: PLCZ1; phosphatidylinositol phospholipase C, eta: PLCH2, PLCH1.
